One subsystem of KBase model GCF_001187845.1, a genome-scale metabolic model of Octadecabacter temperatus: 12 reactions and 15 genes.
The model file names no subsystems; reactions are grouped by the subsystem or pathway that their identifiers have in BiGG, VMH, KEGG or MetaCyc, so a group may be only a fragment of its pathway.

1. 5-Amino-2-oxopentanoate:2-oxoglutarate aminotransferase, EC 2.6.1.9
   2-Oxoglutarate + L-histidinol-phosphate ⇌ L-Glutamate + imidazole acetol-phosphate  (cytosol)
   Genes: OSB_RS04095 and OSB_RS03045

2. N-Formyl-L-glutamate amidohydrolase, EC 3.5.1.68
   H2O + N-Formyl-L-glutamate ⇌ L-Glutamate + Formate  (cytosol)
   Genes: OSB_RS14685

3. 1-(5-phospho-D-ribosyl)-ATP:diphosphate phospho-alpha-D-ribosyl-transferase, EC 2.4.2.17
   ATP + PRPP → PPi + H+ + Phosphoribosyl-ATP  (cytosol)
   Genes: OSB_RS02725 or OSB_RS02720

4. Phosphoribosyl-ATP pyrophosphohydrolase, EC 3.6.1.31
   H2O + Phosphoribosyl-ATP → PPi + 2 H+ + Phosphoribosyl-AMP  (cytosol)
   Genes: OSB_RS05245 and OSB_RS07525

5. 1-(5-phospho-D-ribosyl)-AMP 1,6-hydrolase, EC 3.5.4.19
   H2O + Phosphoribosyl-AMP ⇌ phosphoribosylformiminoaicar-phosphate  (cytosol)
   Genes: OSB_RS05245 and OSB_RS07525

6. N-(5'-Phospho-D-ribosylformimino)-5-amino-1- (5''-phospho-D-ribosyl)-4-imidazolecarboxamide ketol-isomerase, EC 5.3.1.16
   H+ + phosphoribosylformiminoaicar-phosphate ⇌ phosphoribulosylformimino-AICAR-phosphate  (cytosol)
   Genes: OSB_RS05260

7. Imidazole-glycerol-3-phosphate synthase, EC 2.4.2.-, 4.1.3.-, 4.3.2.10
   L-Glutamine + phosphoribulosylformimino-AICAR-phosphate → L-Glutamate + 2 H+ + D-erythro-imidazol-glycerol-phosphate + AICAR  (cytosol)
   Genes: OSB_RS05270 and OSB_RS05250

8. D-erythro-1-(Imidazol-4-yl)glycerol 3-phosphate hydro-lyase, EC 4.2.1.19
   D-erythro-imidazol-glycerol-phosphate → H2O + imidazole acetol-phosphate  (cytosol)
   Genes: OSB_RS05275

9. L-Histidinol-phosphate phosphohydrolase, EC 3.1.3.15
   H2O + L-histidinol-phosphate → Phosphate + L-Histidinol  (cytosol)
   Genes: OSB_RS04430

10. L-Histidinol:NAD+ oxidoreductase, EC 1.1.1.23
   NAD + L-Histidinol ⇌ NADH + H+ + L-Histidinal  (cytosol)
   Genes: OSB_RS01880

11. L-Histidinal:NAD+ oxidoreductase, EC 1.1.1.23
   H2O + NAD + L-Histidinal → NADH + 2 H+ + L-Histidine  (cytosol)
   Genes: OSB_RS01880

12. Imidazole acetaldehyde:NAD+ oxidoreductase, EC 1.2.1.3
   H2O + NAD + Imidazole acetaldehyde → NADH + 2 H+ + 4-Imidazoleacetate  (cytosol)
   Genes: OSB_RS13310 and OSB_RS07720

Genes: OSB_RS04095, OSB_RS03045, OSB_RS02725, OSB_RS02720, OSB_RS04430, OSB_RS01880, OSB_RS14685, OSB_RS05245, OSB_RS07525, OSB_RS05260, OSB_RS05270, OSB_RS05250, OSB_RS13310, OSB_RS07720, OSB_RS05275

Subsystem: Histidine metabolism